Model Exported from COBRA Toolbox (emilpaulitz/PCM): MetaCyc:L-citrulline degradation
Organism: an organism or community that the file does not name
6 reactions and 3 genes.

1. ATP:carbamate phosphotransferase, EC 6.3.5.5
   Adenosine 5-triphosphate + Carbamate + 3.20594 prot_G00127 → Adenosine 5-diphosphate + H+, proton + Carbamoyl phosphate  (chloroplast)
   Genes: ATBla_1_1G36610

2. ATP:carbamate phosphotransferase (reversible), EC 6.3.5.5
   Adenosine 5-diphosphate + H+, proton + Carbamoyl phosphate + 3.20594 prot_G00127 → Adenosine 5-triphosphate + Carbamate  (chloroplast)
   Genes: ATBla_1_1G36610

3. ATP:carbamate phosphotransferase, EC 6.3.5.5
   Adenosine 5-triphosphate + Carbamate + 1.25706 prot_G00815 → Adenosine 5-diphosphate + H+, proton + Carbamoyl phosphate  (chloroplast)
   Genes: ATBla_1_3G36820

4. ATP:carbamate phosphotransferase (reversible), EC 6.3.5.5
   Adenosine 5-diphosphate + H+, proton + Carbamoyl phosphate + 1.25706 prot_G00815 → Adenosine 5-triphosphate + Carbamate  (chloroplast)
   Genes: ATBla_1_3G36820

5. Carbamoyl-phosphate:L-ornithine carbamoyltransferase, EC 2.1.3.3
   L-Ornithine + Carbamoyl phosphate + 0.0126741 prot_G00250 → Orthophosphate + L-Citrulline  (chloroplast)
   Genes: ATBla_1_1G67410

6. Carbamoyl-phosphate:L-ornithine carbamoyltransferase (reversible), EC 2.1.3.3
   Orthophosphate + L-Citrulline + 0.105617 prot_G00250 → L-Ornithine + Carbamoyl phosphate  (chloroplast)
   Genes: ATBla_1_1G67410